S-adenosyl-L-methionine cycle II in an organism or community that the file does not name
Subsystem of LPlantarum (Anna-cell/mimeco), a genome-scale metabolic model of an organism or community that the file does not name. It holds 4 reactions and 2 genes.

1. 5-Methyltetrahydropteroyltri-L-glutamate:L-homocysteine S-methyltransferase, EC 2.1.1.14
   Homocysteine + 5-Methyltetrahydropteroyltri-L-glutamate → L-Methionine + Tetrahydropteroyltri-L-glutamate  (cytosol)
   Genes: WP_013355448.1

2. ATP:L-methionine S-adenosyltransferase, EC 2.5.1.6, 2.4.2.13
   H2O + ATP + L-Methionine → PPi + Phosphate + H+ + S-Adenosyl-L-methionine  (cytosol)
   Genes: WP_003644222.1

3. 5-methyltetrahydropteroyltri-L-glutamate:L-selenohomocysteine Se-methyltransferase, EC 2.1.1.14
   5-Methyltetrahydropteroyltri-L-glutamate + Selenohomocysteine ⇌ Tetrahydropteroyltri-L-glutamate + Selenomethionine  (cytosol)
   Genes: WP_013355448.1

4. ATP:L-selenomethione S-adenosyltransferase, EC 2.5.1.6, 2.4.2.13
   H2O + ATP + Selenomethionine → PPi + Phosphate + H+ + Se-Adenosylselenomethionine  (cytosol)
   Genes: WP_003644222.1

Genes: WP_003644222.1, WP_013355448.1